blankName (bsc-life/mteapy): Drug metabolism (part 1 of 4)
Organism: Homo sapiens
572 reactions and 55 genes.

1. uptake of 1-OH-midazolam-glucuronide into hepatocytes (MAR12336)
   1'-OH-midazolam-glucuronide [extracellular] <-> 1'-OH-midazolam-glucuronide [cytosol]
   Evidence: PMID 17498391

2. 1HMDGLUCitr (MAR12883)
   1'-OH-midazolam-glucuronide [endoplasmic reticulum] <-> 1'-OH-midazolam-glucuronide [cytosol]

3. beta oxidation of 3-S-hydroxy-pravastatin-CoA to tatranor-CoA derivative in hepatocytes, mitochondria (MAR12371), EC 1.3.99.-, 4.2.1.17, 1.1.1.211, 2.3.1.16
   2 CoA + 2 FAD + 2 H2O + 2 NAD+ + 3'-S-hydroxy-pravastatin-CoA -> 2 acetyl-CoA + 2 FADH2 + 2 H+ + 2 NADH + O2 + 3'-S-hydroxy-pravastatin-tetranor-CoA  (mitochondria)
   Genes: ACADVL or HADHA or HADHB
   Evidence: PMID 1680649

4. 3HPVSTETCOAitm (MAR12897)
   3'-S-hydroxy-pravastatin-tetranor-CoA [mitochondria] <-> 3'-S-hydroxy-pravastatin-tetranor-CoA [cytosol]

5. 3HPVSTETCOAitx (MAR12898)
   3'-S-hydroxy-pravastatin-tetranor-CoA [peroxisome] <-> 3'-S-hydroxy-pravastatin-tetranor-CoA [cytosol]

6. 3HPVSTEThc (MAR12992)
   H2O + 3'-S-hydroxy-pravastatin-tetranor-CoA -> CoA + H+ + 3'-S-hydroxy-pravastatin-tetranor  (cytosol)

7. efflux of 3-S-hydroxy-pravastatin-tetranor into bile (MAR12373)
   ATP [cytosol] + H2O [cytosol] + 3'-S-hydroxy-pravastatin-tetranor [cytosol] -> ADP [cytosol] + H+ [cytosol] + Pi [cytosol] + 3'-S-hydroxy-pravastatin-tetranor [extracellular]
   Genes: ABCC2 or ABCB11 or ABCG2
   Evidence: PMID 16714062, 17177112

8. exit of 3-S-hydroxy-pravastatin-tetranor into hepatic vein (MAR12374)
   3'-S-hydroxy-pravastatin-tetranor [cytosol] <-> 3'-S-hydroxy-pravastatin-tetranor [extracellular]
   Evidence: PMID 1680649, 11192473, 9804052, 16714062, 18563955

9. formation of 3-methoxy-acetaminophen in hepatocytes (MAR12386)
   SAM + 3-hydroxy-acetaminophen -> H+ + SAH + 3-methoxy-acetaminophen  (cytosol)
   Evidence: PMID 6705983, 3936286, 12418493

10. sulphation of 3-methoxy-acetaminophen in hepatocytes (MAR12836)
   PAPS + SAH + 3-methoxy-acetaminophen -> PAP + SAM + sulphate-conjugate-3-methoxy-acetaminophen  (cytosol)
   Evidence: PMID 1026559, 11215692

11. PAPitr (MAR13006)
   PAP [endoplasmic reticulum] <-> PAP [cytosol]

12. efflux of sulphate-conjugate-3-methoxy-acetaminophen into hepatic vein (MAR12837)
   ATP [cytosol] + H2O [cytosol] + sulphate-conjugate-3-methoxy-acetaminophen [cytosol] -> ADP [cytosol] + H+ [cytosol] + Pi [cytosol] + sulphate-conjugate-3-methoxy-acetaminophen [extracellular]
   Evidence: PMID 1026559, 11215692

13. 3MEACMPitr (MAR12901)
   3-methoxy-acetaminophen [cytosol] <-> 3-methoxy-acetaminophen [endoplasmic reticulum]

14. glucuronidation of 3-methoxy-acetaminophen in hepatocytes (MAR12728), EC 2.4.1.17
   SAH + UDP-glucuronate + 3-methoxy-acetaminophen -> SAM + UDP + glucuronide-conjugate of 3-methoxy-acetaminophen  (endoplasmic reticulum)
   Genes: UGT1A6 or UGT1A9 or UGT1A1
   Evidence: PMID 1026559, 11215692

15. GLC3MEACPitr (MAR12952)
   glucuronide-conjugate of 3-methoxy-acetaminophen [cytosol] <-> glucuronide-conjugate of 3-methoxy-acetaminophen [endoplasmic reticulum]

16. efflux of 3-OH-acetaminophen into hepatic vein (MAR12388)
   ATP [cytosol] + H2O [cytosol] + 3-hydroxy-acetaminophen [cytosol] -> ADP [cytosol] + H+ [cytosol] + Pi [cytosol] + 3-hydroxy-acetaminophen [extracellular]
   Evidence: PMID 1026559, 11215692

17. oxidation of 3-alpha-iso-pravastatin to 5,6-epoxy-3-alpha-iso-pravastatin in hepatocytes (MAR12409), EC 1.14.13.-
   H+ + NADPH + O2 + 3-alpha-iso-pravastatin -> H2O + NADP+ + 5,6-epoxy-3-alpha-iso-pravastatin  (endoplasmic reticulum)
   Genes: CYP3A4
   Evidence: PMID 9929499, 1680649, 9804052, 11192474

18. 56EPPVSitr (MAR12909)
   5,6-epoxy-3-alpha-iso-pravastatin [endoplasmic reticulum] <-> 5,6-epoxy-3-alpha-iso-pravastatin [cytosol]

19. efflux of 5,6-epoxy-3-alpha-iso-pravastatin into bile (MAR12410)
   ATP [cytosol] + H2O [cytosol] + 5,6-epoxy-3-alpha-iso-pravastatin [cytosol] -> ADP [cytosol] + H+ [cytosol] + Pi [cytosol] + 5,6-epoxy-3-alpha-iso-pravastatin [extracellular]
   Genes: ABCC2 or ABCB11 or ABCG2
   Evidence: PMID 16714062, 17177112

20. exit of 5,6-epoxy-3-alpha-iso-pravastatin into hepatic vein (MAR12411)
   5,6-epoxy-3-alpha-iso-pravastatin [cytosol] <-> 5,6-epoxy-3-alpha-iso-pravastatin [extracellular]
   Evidence: PMID 1680649, 11192473, 9804052, 16714062, 18563955

21. exit of 5-hydroxy-fluvastatin-glucuronide into hepatic vein for excretion in urine (MAR12413)
   5-hydroxy-fluvastatin-glucuronide [cytosol] <-> 5-hydroxy-fluvastatin-glucuronide [extracellular]
   Evidence: PMID 8104114, 11368292

22. conversion of 6-beta-carboxy simvastatin lactone to acid form (MAR12425), EC 3.1.1.2
   H2O + 6'-beta-carboxy-simvastatin-lactone form -> H+ + 6'-beta-carboxy-simvastatin-acid form  (cytosol)
   Genes: PON3
   Evidence: PMID 1976071, 9321523

23. efflux of 6-beta-carboxy-simvastatin-acid form into bile (MAR12426)
   ATP [cytosol] + H2O [cytosol] + 6'-beta-carboxy-simvastatin-acid form [cytosol] -> ADP [cytosol] + H+ [cytosol] + Pi [cytosol] + 6'-beta-carboxy-simvastatin-acid form [extracellular]
   Evidence: PMID 19482594, 16321621, 15497697
   Note: ISBN:9780071769396

24. uptake of 6-beta-hydroxy-lovastatin by hepatocytes (MAR12433)
   6'-beta-hydroxy-lovastatin lactone form [extracellular] <-> 6'-beta-hydroxy-lovastatin lactone form [cytosol]
   Evidence: PMID 16714062, 19785645

25. conversion of lactone form of 6-beta-hydroxy-lovastatin to acid form (MAR12432), EC 3.1.1.2
   H2O + 6'-beta-hydroxy-lovastatin lactone form -> H+ + 6'-beta-hydroxy-lovastatin-acid form  (cytosol)
   Genes: PON3
   Evidence: PMID 7905377

26. acid catalyzed rearrangement of 6-beta-hydroxy-lovastatin-acid form (MAR12753)
   6'-beta-hydroxy-lovastatin-acid form -> 3'-hydroxy-iso-delta-4',5'-hydroxy acid form of lovastatin  (cytosol)
   Evidence: PMID 7905377

27. release of 3-hydroxy-iso-delta-4,5-hydroxy acid form of lovastatin into bile (MAR12754)
   ATP [cytosol] + H2O [cytosol] + 3'-hydroxy-iso-delta-4',5'-hydroxy acid form of lovastatin [cytosol] -> ADP [cytosol] + H+ [cytosol] + Pi [cytosol] + 3'-hydroxy-iso-delta-4',5'-hydroxy acid form of lovastatin [extracellular]
   Genes: ABCB1

28. 6HLVSTACIDitr (MAR12916)
   6'-beta-hydroxy-lovastatin-acid form [endoplasmic reticulum] <-> 6'-beta-hydroxy-lovastatin-acid form [cytosol]

29. 6HLVSTitr (MAR12915)
   6'-beta-hydroxy-lovastatin lactone form [endoplasmic reticulum] <-> 6'-beta-hydroxy-lovastatin lactone form [cytosol]

30. conversion of 6-beta-hydroxy-methyl simvastatin lactone to acid form (MAR12434), EC 3.1.1.2
   H2O + 6'-beta-hydroxy-methyl-simvastatin-lactone form -> H+ + 6'-beta-hydroxy-methyl-simvastatin-acid form  (cytosol)
   Genes: PON3
   Evidence: PMID 1976071, 9321523

31. efflux of 6-beta-hydroxy-methyl-simvastatin-acid into bile (MAR12435)
   ATP [cytosol] + H2O [cytosol] + 6'-beta-hydroxy-methyl-simvastatin-acid form [cytosol] -> ADP [cytosol] + H+ [cytosol] + Pi [cytosol] + 6'-beta-hydroxy-methyl-simvastatin-acid form [extracellular]
   Evidence: PMID 19482594, 16321621, 15497697
   Note: ISBN:9780071769396

32. uptake of 6-exomethylene-lovastatin by hepatocytes (MAR12442)
   6'-exomethylene-lovastatin lactone form [extracellular] <-> 6'-exomethylene-lovastatin lactone form [cytosol]
   Evidence: PMID 16714062, 19785645

33. conversion of lactone form of 6-exomethylene-lovastatin to acid form (MAR12440), EC 3.1.1.2
   H2O + 6'-exomethylene-lovastatin lactone form -> H+ + 6'-exomethylene-lovastatin-acid form  (cytosol)
   Genes: PON3
   Evidence: PMID 9929499, 15772423, 1929403

34. release of 6-exomethylene-lovastatin-acid form into bile (MAR12441)
   ATP [cytosol] + H2O [cytosol] + 6'-exomethylene-lovastatin-acid form [cytosol] -> ADP [cytosol] + H+ [cytosol] + Pi [cytosol] + 6'-exomethylene-lovastatin-acid form [extracellular]
   Genes: ABCB1

35. 6MELVACIDitr (MAR12919)
   6'-exomethylene-lovastatin-acid form [endoplasmic reticulum] <-> 6'-exomethylene-lovastatin-acid form [cytosol]

36. 6MELVSTitr (MAR12920)
   6'-exomethylene-lovastatin lactone form [endoplasmic reticulum] <-> 6'-exomethylene-lovastatin lactone form [cytosol]

37. exit of 6-hydroxy-fluvastatin-glucuronide into hepatic vein for excretion in urine (MAR12445)
   6-hydroxy-fluvastatin-glucuronide [cytosol] <-> 6-hydroxy-fluvastatin-glucuronide [extracellular]
   Evidence: PMID 8104114, 11368292

38. efflux of 6-hydroxy-fluvastatin into bile for excretion into faeces (MAR12447)
   ATP [cytosol] + H2O [cytosol] + 6-hydroxy-fluvastatin [cytosol] -> ADP [cytosol] + H+ [cytosol] + Pi [cytosol] + 6-hydroxy-fluvastatin [extracellular]
   Evidence: PMID 16046661, 16026004, 11368292
   Note: ISBN:9780071769396

39. oxidation of 3-alpha-iso-pravastatin to 7-hydroxy-3-alpha-iso-pravastatin in hepatocytes (MAR12457), EC 1.14.13.-
   H+ + NADPH + O2 + 3-alpha-iso-pravastatin -> H2O + NADP+ + 7-hydroxy-3-alpha-iso-pravastatin  (endoplasmic reticulum)
   Genes: CYP3A4
   Evidence: PMID 9929499, 1680649, 9804052, 11192474

40. 7HPVSitr (MAR12925)
   7-hydroxy-3-alpha-iso-pravastatin [endoplasmic reticulum] <-> 7-hydroxy-3-alpha-iso-pravastatin [cytosol]

41. efflux of 7-hydroxy-3-alpha-iso-pravastatin into bile (MAR12458)
   ATP [cytosol] + H2O [cytosol] + 7-hydroxy-3-alpha-iso-pravastatin [cytosol] -> ADP [cytosol] + H+ [cytosol] + Pi [cytosol] + 7-hydroxy-3-alpha-iso-pravastatin [extracellular]
   Genes: ABCC2 or ABCB11 or ABCG2
   Evidence: PMID 16714062, 17177112

42. exit of 7-hydroxy-3-alpha-iso-pravastatin into hepatic vein (MAR12459)
   7-hydroxy-3-alpha-iso-pravastatin [cytosol] <-> 7-hydroxy-3-alpha-iso-pravastatin [extracellular]
   Evidence: PMID 1680649, 11192473, 9804052, 16714062, 18563955

43. uptake of allopurinol by the enterocytes (MAR12460)
   H+ [extracellular] + allopurinol [extracellular] -> H+ [cytosol] + allopurinol [cytosol]
   Genes: SLC28A3
   Evidence: PMID 17655371

44. oxidation of allopurinol to oxypurinol in hepatocytes (MAR12472), EC 1.17.3.2, 1.2.3.1
   H2O + O2 + allopurinol -> H2O2 + oxypurinol  (cytosol)
   Genes: AOX1 or XDH
   Evidence: PMID 17655371

45. conjugation of oxypurinol to oxypurinol-1-riboside (MAR12802)
   oxypurinol + udp-ribose -> H+ + UDP + oxypurinol-1-riboside  (cytosol)
   Evidence: PMID 17655371
   Note: ISBN:9780748760114

46. release of oxypurinol-1-riboside into hepatic vein (MAR12804)
   oxypurinol-1-riboside [cytosol] <-> oxypurinol-1-riboside [extracellular]
   Evidence: PMID 17655371

47. conjugation of oxypurinol to oxypurinol-7-riboside (MAR12803)
   oxypurinol + udp-ribose -> H+ + UDP + oxypurinol-7-riboside  (cytosol)
   Evidence: PMID 17655371
   Note: ISBN:9780748760114

48. release of oxypurinol-7-riboside into hepatic vein (MAR12805)
   oxypurinol-7-riboside [cytosol] <-> oxypurinol-7-riboside [extracellular]
   Evidence: PMID 17655371

49. uptake of oxypurinol by hepatocytes (MAR12806)
   oxypurinol [extracellular] <-> oxypurinol [cytosol]
   Genes: SLC22A7
   Evidence: PMID 17655371

50. release of oxypurinol into portal blood (MAR12807)
   H+ [cytosol] + oxypurinol [cytosol] <-> H+ [extracellular] + oxypurinol [extracellular]
   Evidence: PMID 17655371

51. uptake of allopurinol by the hepatocytes (MAR12473)
   allopurinol [extracellular] <-> allopurinol [cytosol]
   Genes: SLC22A7
   Evidence: PMID 17655371

52. uptake of allopurinol by the enterocytes (MAR12471)
   Na+ [extracellular] + allopurinol [extracellular] -> Na+ [cytosol] + allopurinol [cytosol]
   Genes: SLC28A2 or SLC28A1 or SLC28A3
   Evidence: PMID 14625347, 17722647

53. efflux of AM1Ac-cyclosporine into hepatic vein (MAR12480)
   AM1Ac (cyclosporine) [cytosol] <-> AM1Ac (cyclosporine) [extracellular]
   Evidence: PMID 1788988, 8361996, 8595701, 3276417
   Note: https://link.springer.com/chapter/10.1007/978-1-4419-0840-7_2

54. efflux of AM1c-glucuronide into bile (MAR12496)
   ATP [cytosol] + H2O [cytosol] + AM1c-glucuronide (cyclosporine) [cytosol] -> ADP [cytosol] + H+ [cytosol] + Pi [cytosol] + AM1c-glucuronide (cyclosporine) [extracellular]
   Evidence: PMID 8361996, 8595701, 3276417, 1788988
   Note: https://link.springer.com/chapter/10.1007/978-1-4419-0840-7_2

55. release of S-carboxy ibuprofen glucuronide into hepatic vein (MAR12526)
   S-carboxy ibuprofen glucuronide [cytosol] <-> S-carboxy ibuprofen glucuronide [extracellular]
   Evidence: PMID 9515184

56. de-lactonization of cerivastatin-M31 to cerivastatin-M23 in hepatocytes (MAR12561)
   H+ + H2O + SAH + cerivastatin-M31 -> SAM + cerivastatin-M23  (cytosol)
   Evidence: PMID 9172950, 11950779, 15801541

57. efflux of cerivastatin-M23 into bile (MAR12545)
   ATP [cytosol] + H2O [cytosol] + cerivastatin-M23 [cytosol] -> ADP [cytosol] + H+ [cytosol] + Pi [cytosol] + cerivastatin-M23 [extracellular]
   Genes: ABCG2
   Note: https://link.springer.com/chapter/10.1007/978-1-4419-0840-7_2

58. exit of cerivastatin-M23 into hepatic vein (MAR12546)
   cerivastatin-M23 [cytosol] <-> cerivastatin-M23 [extracellular]
   Evidence: PMID 10976657

59. exit of deoxy-fluvastatin-dinor into hepatic vein for excretion in urine (MAR12563)
   deoxy-fluvastatin-dinor [cytosol] <-> deoxy-fluvastatin-dinor [extracellular]
   Evidence: PMID 8104114, 11368292

60. efflux of N-desisopropyl-fluvastatin into bile for excretion into faeces (MAR12565)
   ATP [cytosol] + H2O [cytosol] + N-desisopropyl-fluvastatin [cytosol] -> ADP [cytosol] + H+ [cytosol] + Pi [cytosol] + N-desisopropyl-fluvastatin [extracellular]
   Evidence: PMID 16046661, 16026004, 11368292
   Note: ISBN:9780071769396

61. efflux of 31-O-Desmethyl,19-Hydroxy,37, 39-Epoxy-tacrolimus into bile (MAR12573)
   ATP [cytosol] + H2O [cytosol] + 31-O-Desmethyl,19-Hydroxy,37, 39-Epoxy-tacrolimus [cytosol] -> ADP [cytosol] + H+ [cytosol] + Pi [cytosol] + 31-O-Desmethyl,19-Hydroxy,37, 39-Epoxy-tacrolimus [extracellular]
   Evidence: PMID 10348790, 17965516, 12190331, 7534100

62. exit of 31-O-Desmethyl,19-Hydroxy,37, 39-Epoxy-tacrolimus into hepatic vein (MAR12574)
   31-O-Desmethyl,19-Hydroxy,37, 39-Epoxy-tacrolimus [cytosol] -> 31-O-Desmethyl,19-Hydroxy,37, 39-Epoxy-tacrolimus [extracellular]
   Evidence: PMID 10348790, 17965516, 12190331, 7534100

63. exit of des-isopropyl-dihydro-fluvastatin-tetranor-glucuronide into hepatic vein for excretion in urine (MAR12722)
   des-isopropyl-dihydro-fluvastatin-tetranor-glucuronide [cytosol] <-> des-isopropyl-dihydro-fluvastatin-tetranor-glucuronide [extracellular]
   Evidence: PMID 8104114, 11368292

64. exit of des-isopropyl-dihydro-fluvastatin-tetranor into hepatic vein for excretion in urine (MAR12723)
   des-isopropyl-dihydro-fluvastatin-tetranor [cytosol] <-> des-isopropyl-dihydro-fluvastatin-tetranor [extracellular]
   Evidence: PMID 8104114, 11368292

65. efflux of glucuronide-conjugate of 3-methoxy-acetaminophen into hepatic vein (MAR12729)
   ATP [cytosol] + H2O [cytosol] + glucuronide-conjugate of 3-methoxy-acetaminophen [cytosol] -> ADP [cytosol] + H+ [cytosol] + Pi [cytosol] + glucuronide-conjugate of 3-methoxy-acetaminophen [extracellular]
   Evidence: PMID 1026559, 11215692

66. efflux of glucuronide-thiomethyl-acetaminophen conjugate into hepatic vein (MAR12733)
   ATP [cytosol] + H2O [cytosol] + glucuronide-thiomethyl-acetaminophen conjugate [cytosol] -> ADP [cytosol] + H+ [cytosol] + Pi [cytosol] + glucuronide-thiomethyl-acetaminophen conjugate [extracellular]
   Evidence: PMID 1026559, 11215692

67. uptake of ibuprofen-R into hepatocytes (MAR12742)
   urate [cytosol] + ibuprofen-R [extracellular] <-> urate [extracellular] + ibuprofen-R [cytosol]
   Evidence: PMID 9918568, 21389119, 10462545, 18309312, 12883891

68. uptake of ibuprofen-S into hepatocytes (MAR12751)
   urate [cytosol] + ibuprofen-S [extracellular] <-> urate [extracellular] + ibuprofen-S [cytosol]
   Evidence: PMID 9918568, 21389119, 10462545, 18309312, 12883891

69. biliary excretion of ibuprofen from hepatocytes (MAR12750)
   ATP [cytosol] + H2O [cytosol] + ibuprofen-S [cytosol] -> ADP [cytosol] + H+ [cytosol] + Pi [cytosol] + ibuprofen-S [extracellular]
   Evidence: PMID 20032540

70. passive diffusion of ibuprofen_S (MAR12752)
   ibuprofen-S [extracellular] <-> ibuprofen-S [cytosol]
   Evidence: PMID 20726987

71. IBUP_Sitr (MAR12956)
   ibuprofen-S [cytosol] <-> ibuprofen-S [endoplasmic reticulum]

72. glucuronidation of ibuprofen in hepatocytes (MAR12736), EC 2.4.1.17
   UDP-glucuronate + ibuprofen-S -> UDP + ibuprofen acyl glucuronide  (endoplasmic reticulum)
   Genes: UGT2B7 or UGT1A9 or UGT1A3
   Evidence: PMID 21862693, 11154740, 10836148, 20926620

73. IBUPGLUCitr (MAR12957)
   ibuprofen acyl glucuronide [endoplasmic reticulum] <-> ibuprofen acyl glucuronide [cytosol]

74. uptake of ibuprofen acyl glucuronide into hepatocytes (MAR12734)
   ibuprofen acyl glucuronide [extracellular] <-> ibuprofen acyl glucuronide [cytosol]

75. release of iboprofen acyl glucuronides into the portal blood (MAR12735)
   ATP [cytosol] + H2O [cytosol] + ibuprofen acyl glucuronide [cytosol] -> ADP [cytosol] + H+ [cytosol] + Pi [cytosol] + ibuprofen acyl glucuronide [extracellular]
   Evidence: PMID 19889793

76. oxidation of S-ibuprofen to 1-hydroxy ibuprofen (MAR12746), EC 1.14.13.-
   H+ + NADPH + O2 + ibuprofen-S -> H2O + NADP+ + 1-hydroxy S-ibuprofen  (endoplasmic reticulum)
   Genes: CYP2C9
   Evidence: PMID 12296989

77. glucuronidation of 1-hydroxy ibuprofen (MAR12333), EC 2.4.1.17
   UDP-glucuronate + 1-hydroxy S-ibuprofen -> UDP + 1-hydroxy S-ibuprofen-glucuronide  (endoplasmic reticulum)
   Genes: UGT2B7 or UGT1A9 or UGT1A3
   Evidence: PMID 9515184

78. 1HIBUPGLUitr (MAR12882)
   1-hydroxy S-ibuprofen-glucuronide [endoplasmic reticulum] <-> 1-hydroxy S-ibuprofen-glucuronide [cytosol]

79. release of 1-hydroxy S-ibuprofen-glucuronide into hepatic vein (MAR12332)
   1-hydroxy S-ibuprofen-glucuronide [cytosol] <-> 1-hydroxy S-ibuprofen-glucuronide [extracellular]
   Evidence: PMID 9515184

80. 1HIBUP_Sitr (MAR12881)
   1-hydroxy S-ibuprofen [endoplasmic reticulum] <-> 1-hydroxy S-ibuprofen [cytosol]

81. release of 1-hydroxy-ibuprofen into hepatic vein (MAR12334)
   1-hydroxy S-ibuprofen [cytosol] <-> 1-hydroxy S-ibuprofen [extracellular]
   Evidence: PMID 9515184

82. oxidation of S-ibuprofen to 2-hydroxy-ibuprofen in heaptocytes (MAR12747), EC 1.14.13.-, 1.14.14.1
   H+ + NADPH + O2 + ibuprofen-S -> H2O + NADP+ + 2-hydroxy-S-ibuprofen  (endoplasmic reticulum)
   Genes: CYP2C9 or CYP2C8 or CYP3A4 or CYP2C19
   Evidence: PMID 9296349, 12296989, 18787056

83. glucuronidation of S-2-hydroxy ibuprofen (MAR12355), EC 2.4.1.17
   UDP-glucuronate + 2-hydroxy-S-ibuprofen -> UDP + 2-hydroxy S-ibuprofen-glucuronide  (endoplasmic reticulum)
   Genes: UGT2B7 or UGT1A9 or UGT1A3
   Evidence: PMID 9515184

84. 2HIBUPGLUC_Sitr (MAR12888)
   2-hydroxy S-ibuprofen-glucuronide [endoplasmic reticulum] <-> 2-hydroxy S-ibuprofen-glucuronide [cytosol]

85. release of 2-hydroxy S-ibuprofen-glucuronide into hepatic vein (MAR12353)
   2-hydroxy S-ibuprofen-glucuronide [cytosol] <-> 2-hydroxy S-ibuprofen-glucuronide [extracellular]
   Evidence: PMID 9515184

86. 2HIBUP_Sitr (MAR12887)
   2-hydroxy-S-ibuprofen [endoplasmic reticulum] <-> 2-hydroxy-S-ibuprofen [cytosol]

87. release of S-2-hydroxy-ibuprofen into hepatic vein (MAR12356)
   2-hydroxy-S-ibuprofen [cytosol] <-> 2-hydroxy-S-ibuprofen [extracellular]
   Evidence: PMID 9515184

88. oxidation of S-ibuprofen to 3-hydroxy-ibuprofen in heaptocytes (MAR12748), EC 1.14.13.-, 1.14.14.1
   H+ + NADPH + O2 + ibuprofen-S -> H2O + NADP+ + 3-hydroxy S-ibuprofen  (endoplasmic reticulum)
   Genes: CYP2C9 or CYP2C8 or CYP3A4 or CYP2C19
   Evidence: PMID 9296349, 18787056

89. glucuronidation of S-3-hydroxy ibuprofen (MAR12367), EC 2.4.1.17
   UDP-glucuronate + 3-hydroxy S-ibuprofen -> UDP + 3-hydroxy S-ibuprofen-glucuronide  (endoplasmic reticulum)
   Genes: UGT2B7 or UGT1A9 or UGT1A3
   Evidence: PMID 9515184

90. 3HIBUPGLUC_Sitr (MAR12892)
   3-hydroxy S-ibuprofen-glucuronide [endoplasmic reticulum] <-> 3-hydroxy S-ibuprofen-glucuronide [cytosol]

91. release of 3-hydroxy S-ibuprofen-glucuronide into hepatic vein (MAR12365)
   3-hydroxy S-ibuprofen-glucuronide [cytosol] <-> 3-hydroxy S-ibuprofen-glucuronide [extracellular]
   Evidence: PMID 9515184

92. 3HIBUP_Sitr (MAR13022)
   3-hydroxy S-ibuprofen [endoplasmic reticulum] <-> 3-hydroxy S-ibuprofen [cytosol]

93. release of S-3-hydroxy-ibuprofen into hepatic vein (MAR12368)
   3-hydroxy S-ibuprofen [cytosol] <-> 3-hydroxy S-ibuprofen [extracellular]
   Evidence: PMID 9515184

94. oxidation of S-3-hydroxy ibuprofen to S-carboxy ibuprofen (MAR12749), EC 1.14.13.-
   O2 + 3-hydroxy S-ibuprofen -> H+ + H2O + S-carboxy ibuprofen  (cytosol)
   Genes: CYP2C9
   Evidence: PMID 9515184, 12296989, 9296349

95. release of S-carboxy ibuprofen into hepatic vein (MAR12529)
   S-carboxy ibuprofen [cytosol] <-> S-carboxy ibuprofen [extracellular]
   Evidence: PMID 9515184

96. CARIBUP_Sitr (MAR12936)
   S-carboxy ibuprofen [cytosol] <-> S-carboxy ibuprofen [endoplasmic reticulum]

97. glucuronidation of S-carboxy ibuprofen (MAR12528), EC 2.4.1.17
   UDP-glucuronate + S-carboxy ibuprofen -> UDP + S-carboxy ibuprofen glucuronide  (endoplasmic reticulum)
   Genes: UGT2B7 or UGT1A9 or UGT1A3
   Evidence: PMID 9515184

98. CARIBUPGLU_Sitr (MAR12937)
   S-carboxy ibuprofen glucuronide [cytosol] <-> S-carboxy ibuprofen glucuronide [endoplasmic reticulum]

99. thioesterification of ibuprofen_R in hepatocytes (MAR12737), EC 6.2.1.3
   ATP + CoA + ibuprofen-R -> AMP + PPi + ibuprofen-CoA-R form  (cytosol)
   Genes: ACSL1
   Evidence: PMID 10725307, 1859831, 8381432, 18988084

100. chiral conversion of R to S form of iburpofen in hepatocytes (MAR12741), EC 5.1.99.4
   ibuprofen-CoA-R form <-> ibuprofen-CoA-S form  (cytosol)
   Genes: AMACR
   Evidence: PMID 8381432, 19949916

101. hydrolysis of ibuprofen-CoA in hepatocytes (MAR12744), EC 3.1.2.2, 3.1.2.27, 3.1.2.-
   H2O + ibuprofen-CoA-S form -> CoA + H+ + ibuprofen-S  (cytosol)
   Genes: ACOT8 or ACOT2 or ACOT11 or ACOT4
   Evidence: PMID 9299485

102. taurine conjugation of S-ibuprofen (MAR12745)
   taurine + ibuprofen-CoA-S form -> CoA + H+ + taurine conjugate of S-ibuprofen  (cytosol)

103. release of taurine conjugate of S-ibuprofen into hepatic vein (MAR12853)
   taurine conjugate of S-ibuprofen [cytosol] <-> taurine conjugate of S-ibuprofen [extracellular]
   Evidence: PMID 9515184

104. passive diffusion of ibuprofen_R (MAR12743)
   ibuprofen-R [extracellular] <-> ibuprofen-R [cytosol]
   Evidence: PMID 20726987

105. IBUP_Ritr (MAR12955)
   ibuprofen-R [cytosol] <-> ibuprofen-R [endoplasmic reticulum]

106. oxidation of R-ibuprofen to 2-hydroxy-ibuprofen in heaptocytes (MAR12738), EC 1.14.13.-, 1.14.14.1
   H+ + NADPH + O2 + ibuprofen-R -> H2O + NADP+ + 2-hydroxy-R-ibuprofen  (endoplasmic reticulum)
   Genes: CYP2C9 or CYP2C8 or CYP3A4 or CYP2C19
   Evidence: PMID 9296349, 18787056

107. 2HIBUP_Ritr (MAR12886)
   2-hydroxy-R-ibuprofen [endoplasmic reticulum] <-> 2-hydroxy-R-ibuprofen [cytosol]

108. release of R-2-hydroxy-ibuprofen into hepatic vein (MAR12354)
   2-hydroxy-R-ibuprofen [cytosol] <-> 2-hydroxy-R-ibuprofen [extracellular]
   Evidence: PMID 9515184

109. oxidation of R-ibuprofen to 3-hydroxy-ibuprofen in heaptocytes (MAR12739), EC 1.14.13.-, 1.14.14.1
   H+ + NADPH + O2 + ibuprofen-R -> H2O + NADP+ + 3-hydroxy R-ibuprofen  (endoplasmic reticulum)
   Genes: CYP2C9 or CYP2C8 or CYP3A4 or CYP2C19
   Evidence: PMID 9296349, 18787056

110. 3HIBUP_Ritr (MAR12891)
   3-hydroxy R-ibuprofen [endoplasmic reticulum] <-> 3-hydroxy R-ibuprofen [cytosol]

111. release of R-3-hydroxy-ibuprofen into hepatic vein (MAR12366)
   3-hydroxy R-ibuprofen [cytosol] <-> 3-hydroxy R-ibuprofen [extracellular]
   Evidence: PMID 9515184

112. oxidation of R-3-hydroxy ibuprofen to R-carboxy ibuprofen (MAR12740), EC 1.14.13.-
   O2 + 3-hydroxy R-ibuprofen -> H+ + H2O + R-carboxy ibuprofen  (cytosol)
   Genes: CYP2C9
   Evidence: PMID 9515184, 12296989, 9296349

113. release of R-carboxy ibuprofen into hepatic vein (MAR12527)
   R-carboxy ibuprofen [cytosol] <-> R-carboxy ibuprofen [extracellular]
   Evidence: PMID 9515184

114. uptake of Losartan-E3174 into hepatocytes via diffusion (MAR12755)
   Losartan-E3174/ losartan-M6 [extracellular] <-> Losartan-E3174/ losartan-M6 [cytosol]
   Evidence: PMID 16029066

115. uptake of Losartan-E3174 into hepatocytes (MAR12757)
   chloride [cytosol] + Losartan-E3174/ losartan-M6 [extracellular] <-> chloride [extracellular] + Losartan-E3174/ losartan-M6 [cytosol]
   Evidence: PMID 12024214

116. uptake of Losartan-N2-glucuronide / Losartan-M7 into hepatocytes (MAR12771)
   chloride [cytosol] + Losartan-N2-glucuronide / Losartan-M7 [extracellular] <-> chloride [extracellular] + Losartan-N2-glucuronide / Losartan-M7 [cytosol]
   Evidence: PMID 12024214

117. uptake of losartan via antiport into enterocytes (MAR12772)
   chloride [cytosol] + Losartan [extracellular] <-> chloride [extracellular] + Losartan [cytosol]
   Evidence: PMID 12024214

118. efflux of Torasemide-M1 into hepatic vein (MAR12859)
   chloride [extracellular] + Torasemide-M1 [cytosol] <-> chloride [cytosol] + Torasemide-M1 [extracellular]
   Evidence: PMID 9474471
   Note: https://link.springer.com/chapter/10.1007/978-1-4419-0840-7_2

119. efflux of Torasemide-M3 into hepatic vein (MAR12861)
   chloride [extracellular] + Torasemide-M3 [cytosol] <-> chloride [cytosol] + Torasemide-M3 [extracellular]
   Evidence: PMID 9474471
   Note: https://link.springer.com/chapter/10.1007/978-1-4419-0840-7_2

120. efflux of Torasemide-M5 into hepatic vein (MAR12863)
   chloride [extracellular] + Torasemide-M5 [cytosol] <-> chloride [cytosol] + Torasemide-M5 [extracellular]
   Evidence: PMID 9474471
   Note: https://link.springer.com/chapter/10.1007/978-1-4419-0840-7_2

121. efflux of Torasemide into hepatic vein (MAR12866)
   chloride [extracellular] + Torasemide [cytosol] <-> chloride [cytosol] + Torasemide [extracellular]
   Evidence: PMID 9474471
   Note: https://link.springer.com/chapter/10.1007/978-1-4419-0840-7_2

122. uptake of torasemide into enterocytes via antiport (MAR12865)
   HCO3- [cytosol] + Torasemide [extracellular] <-> HCO3- [extracellular] + Torasemide [cytosol]
   Note: https://link.springer.com/chapter/10.1007/978-1-4419-0840-7_2

123. uptake of 2-hydroxy-atorvastatin-acid into hepatocytes (MAR12346)
   HCO3- [cytosol] + 2-hydroxy-atorvastatin-acid / ortho-hydroxy-atorvastatin acid [extracellular] <-> HCO3- [extracellular] + 2-hydroxy-atorvastatin-acid / ortho-hydroxy-atorvastatin acid [cytosol]
   Genes: SLCO1B1 or SLCO2B1
   Note: https://link.springer.com/chapter/10.1007/978-1-4419-0840-7_2

124. uptake of 2-hydroxy-atorvastatin-lactone into hepatocytes (MAR12352)
   HCO3- [cytosol] + 2-hydroxy-atorvastatin-lactone / ortho-hydroxy-atorvastatin lactone [extracellular] <-> HCO3- [extracellular] + 2-hydroxy-atorvastatin-lactone / ortho-hydroxy-atorvastatin lactone [cytosol]
   Genes: SLCO1B1 or SLCO2B1
   Note: https://link.springer.com/chapter/10.1007/978-1-4419-0840-7_2

125. uptake of 3-alpha-5-beta-dihydroxy pravastatin by hepatocytes (MAR12362)
   HCO3- [cytosol] + 3'-alpha,5'beta-dihydroxy-pravastatin / 3'-alpha5'beta6'beta-trihydroxy pravastatin [extracellular] <-> HCO3- [extracellular] + 3'-alpha,5'beta-dihydroxy-pravastatin / 3'-alpha5'beta6'beta-trihydroxy pravastatin [cytosol]
   Genes: SLCO1B1 or SLCO2B1
   Evidence: PMID 17177112

126. uptake of 3-hydroxy pravastatin by hepatocytes (MAR12378)
   HCO3- [cytosol] + 3'-S-hydroxy-pravastatin [extracellular] <-> HCO3- [extracellular] + 3'-S-hydroxy-pravastatin [cytosol]
   Genes: SLCO1B1 or SLCO2B1
   Evidence: PMID 17177112

127. uptake of 3-alpha-iso-pravastatin by hepatocytes (MAR12385)
   HCO3- [cytosol] + 3-alpha-iso-pravastatin [extracellular] <-> HCO3- [extracellular] + 3-alpha-iso-pravastatin [cytosol]
   Genes: SLCO1B1 or SLCO2B1
   Evidence: PMID 17177112

128. uptake of 4-hydroxy-atorvastatin-acid into hepatocytes (MAR12396)
   HCO3- [cytosol] + 4-hydroxy-atorvastatin-acid / para-hydroxy-atorvastatin acid [extracellular] <-> HCO3- [extracellular] + 4-hydroxy-atorvastatin-acid / para-hydroxy-atorvastatin acid [cytosol]
   Genes: SLCO1B1 or SLCO2B1
   Note: https://link.springer.com/chapter/10.1007/978-1-4419-0840-7_2

129. uptake of 4-hydroxy-atorvastatin-lactone into hepatocytes (MAR12401)
   HCO3- [cytosol] + 4-hydroxy-atorvastatin-lactone / para-hydroxy-atorvastatin lactone [extracellular] <-> HCO3- [extracellular] + 4-hydroxy-atorvastatin-lactone / para-hydroxy-atorvastatin lactone [cytosol]
   Genes: SLCO1B1 or SLCO2B1
   Note: https://link.springer.com/chapter/10.1007/978-1-4419-0840-7_2

130. uptake of 6-epi-pravastatin by hepatocytes (MAR12431)
   HCO3- [cytosol] + 6-epipravastatin [extracellular] <-> HCO3- [extracellular] + 6-epipravastatin [cytosol]
   Genes: SLCO1B1 or SLCO2B1
   Evidence: PMID 17177112

131. uptake of atorvastatin by enterocytes (MAR12510)
   HCO3- [cytosol] + atorvastatin-acid [extracellular] <-> HCO3- [extracellular] + atorvastatin-acid [cytosol]
   Genes: SLCO2B1
   Note: https://link.springer.com/chapter/10.1007/978-1-4419-0840-7_2

132. uptake of atorvastatin-lactone into hepatocytes (MAR12518)
   HCO3- [cytosol] + atorvastatin-lactone [extracellular] <-> HCO3- [extracellular] + atorvastatin-lactone [cytosol]
   Genes: SLCO1B1 or SLCO2B1
   Note: https://link.springer.com/chapter/10.1007/978-1-4419-0840-7_2

133. cerivastatin uptake by hepatocytes (MAR12551)
   HCO3- [cytosol] + cerivastatin [extracellular] <-> HCO3- [extracellular] + cerivastatin [cytosol]
   Genes: SLCO1B1
   Note: https://link.springer.com/chapter/10.1007/978-1-4419-0840-7_2

134. uptake of fluvastatin by enterocytes (MAR12727)
   HCO3- [cytosol] + fluvastatin [extracellular] <-> HCO3- [extracellular] + fluvastatin [cytosol]
   Genes: SLCO2B1
   Note: https://link.springer.com/chapter/10.1007/978-1-4419-0840-7_2

135. uptake of pitavastatin by enterocytes (MAR12820)
   HCO3- [cytosol] + pitavastatin [extracellular] <-> HCO3- [extracellular] + pitavastatin [cytosol]
   Genes: SLCO1A2 or SLCO2B1
   Note: https://link.springer.com/chapter/10.1007/978-1-4419-0840-7_2

136. uptake of pravastatin by enterocytes (MAR12826)
   HCO3- [cytosol] + pravastatin [extracellular] <-> HCO3- [extracellular] + pravastatin [cytosol]
   Genes: SLCO2B1
   Evidence: PMID 12724351
   Note: https://link.springer.com/chapter/10.1007/978-1-4419-0840-7_2

137. uptake of rosuvastatin by enterocytes (MAR12835)
   HCO3- [cytosol] + rosuvastatin [extracellular] <-> HCO3- [extracellular] + rosuvastatin [cytosol]
   Genes: SLCO1A2 or SLCO2B1
   Note: https://link.springer.com/chapter/10.1007/978-1-4419-0840-7_2

138. uptake of simvastatin by hepatocytes (MAR12847)
   HCO3- [cytosol] + simvastatin lactone form [extracellular] <-> HCO3- [extracellular] + simvastatin lactone form [cytosol]
   Genes: SLCO1B1
   Evidence: PMID 21245207, 19785645, 21942630
   Note: https://link.springer.com/chapter/10.1007/978-1-4419-0840-7_2

139. efflux of simvastatin by P-gp from the enterocytes into lumen (MAR12841), EC 3.6.3.44
   ATP [cytosol] + H2O [cytosol] + simvastatin lactone form [cytosol] -> ADP [cytosol] + H+ [cytosol] + Pi [cytosol] + simvastatin lactone form [extracellular]
   Genes: ABCB1
   Evidence: PMID 15616150

140. uptake of simvastatin by enterocytes (MAR12846)
   simvastatin lactone form [extracellular] <-> simvastatin lactone form [cytosol]
   Evidence: PMID 16714062

141. conversion of simvastatin pro-drug to active form (MAR12844), EC 3.1.1.2
   H2O + simvastatin lactone form -> H+ + simvastatin dihydroxy acid form  (cytosol)
   Genes: PON3
   Evidence: PMID 1976071, 9321523, 1971563, 11950779